One subsystem of AGORA2 Bacillus cereus VD148, a genome-scale metabolic model of Bacillus cereus VD148, version 2.01: 8 reactions and 16 genes.

1. 4 hydroxybenzoate carboxy lyase phenol forming
   4-hydroxybenzoate + proton <=> Carbon dioxide + Phenol  (cytosol)
   Genes: WP_001254986.1 or IK3_RS05915

2. Aryl dialkyl phosphate hydrolase
   Aryl dialkyl phosphate + Water <=> Dialkyl phosphate + proton + Phenol  (cytosol)
   Genes: IK3_RS20825 or WP_000687390.1

3. 4-Nitrophenyl phosphate phosphohydrolase, EC 3.1.3.1, 3.1.3.2, 3.1.3.41
   4-nitrophenyl phosphate(2-) + Water => proton + hydrogenphosphate + 4-Hydroxynitrobenzene, p-Nitrophenol  (cytosol)
   Genes: IK3_RS12455 or WP_000977075.1 or WP_000435005.1 or WP_000455364.1 or WP_000418929.1 or IK3_RS05875 or WP_000085634.1 or WP_000714919.1

4. 4-aminobenzoate,NADPH:oxygen oxidoreductase (1-hydroxylating, decarboxylating)
   4-Aminobenzoate + 2 proton + Nicotinamide adenine dinucleotide phosphate - reduced + O2 => 4-Aminophenol + Carbon dioxide + Water + Nicotinamide adenine dinucleotide phosphate  (cytosol)
   Genes: IK3_RS14500

5. 4-aminobenzoate,NADH:oxygen oxidoreductase (1-hydroxylating, decarboxylating)
   4-Aminobenzoate + 2 proton + Nicotinamide adenine dinucleotide - reduced + O2 => 4-Aminophenol + Carbon dioxide + Water + Nicotinamide adenine dinucleotide  (cytosol)
   Genes: IK3_RS14500

6. Acylamide aminohydrolase, EC 3.5.1.4
   Benzamide + Water => benzoate + Ammonium  (cytosol)
   Genes: IK3_RS07430

7. Digallate acylhydrolase
   Digallate + Water <=> 2 Gallate + proton  (cytosol)
   Genes: WP_000594891.1

8. mandelamide hydrolase
   Water + (R)-Mandelamide <=> Ammonium + (R)-Mandelate  (cytosol)
   Genes: WP_000858202.1

Genes: WP_001254986.1, IK3_RS05915, IK3_RS12455, WP_000977075.1, WP_000435005.1, WP_000455364.1, WP_000418929.1, IK3_RS05875, WP_000085634.1, WP_000714919.1, IK3_RS14500, IK3_RS20825, WP_000687390.1, IK3_RS07430, WP_000594891.1, WP_000858202.1

Subsystem: Aminobenzoate degradation